# Cardiolipin Biosynthesis CL(16:1(9Z)/22:6(4Z,7Z,10Z,13Z,16Z,19Z)/22:6(4Z,7Z,10Z,13Z,16Z,19Z)/22:5(4Z,7Z,10Z,13Z,16Z)) (SMP0078124, PW079140)

Organism: Bos taurus
Category: Metabolic

## Summary
Cardiolipin (CL) is an important component of the inner mitochondrial membrane where it constitutes about 20% of the total lipid composition. It is essential for the optimal function of numerous enzymes that are involved in mitochondrial energy metabolism. (Wikipedia) Cardiolipin biosynthesis occurs mainly in the mitochondria, but there also exists an alternative synthesis route for CDP-diacylglycerol that takes place in the endoplasmic reticulum. This second route may supplement this pathway. All membrane-localized enzymes are coloured dark green in the image. First, dihydroxyacetone phosphate (or glycerone phosphate) from glycolysis is used by the cytosolic enzyme glycerol-3-phosphate dehydrogenase [NAD(+)] to synthesize sn-glycerol 3-phosphate. Second, the mitochondrial outer membrane enzyme glycerol-3-phosphate acyltransferase esterifies an acyl-group to the sn-1 position of sn-glycerol 3-phosphate to form 1-acyl-sn-glycerol 3-phosphate (lysophosphatidic acid or LPA). Third, the enzyme 1-acyl-sn-glycerol-3-phosphate acyltransferase converts LPA into phosphatidic acid (PA or 1,2-diacyl-sn-glycerol 3-phosphate) by esterifying an acyl-group to the sn-2 position of the glycerol backbone. PA is then transferred to the inner mitochondrial membrane to continue cardiolipin synthesis. Fourth, magnesium-dependent phosphatidate cytidylyltransferase catalyzes the conversion of PA into CDP-diacylglycerol. Fifth, CDP-diacylglycerol--glycerol-3-phosphate 3-phosphatidyltransferase synthesizes phosphatidylglycerophosphate (PGP). Sixth, phosphatidylglycerophosphatase and protein-tyrosine phosphatase dephosphorylates PGP to form phosphatidylglycerol (PG). Last, cardiolipin synthase catalyzes the synthesis of cardiolipin by transferring a phosphatidyl group from a second CDP-diacylglycerol to PG. It requires a divalent metal cation cofactor.

## Steps
1. NADH + Dihydroxyacetone phosphate + Hydrogen Ion => NAD + Glycerol 3-phosphate; catalyst: Glycerol-3-phosphate dehydrogenase [NAD(+)], cytoplasmic (GPD1)
2. Palmitoleyl-CoA + Glycerol 3-phosphate => Coenzyme A + LPA(16:1(9Z)/0:0); catalyst: Dihydroxyacetone phosphate acyltransferase (GNPAT)
3. Docosahexaenoyl-CoA + LPA(16:1(9Z)/0:0) => Coenzyme A + PA(16:1(9Z)/22:6(4Z,7Z,10Z,13Z,16Z,19Z)); catalyst: 1-acyl-sn-glycerol-3-phosphate acyltransferase delta (AGPAT4)
4. Transport: PA(16:1(9Z)/22:6(4Z,7Z,10Z,13Z,16Z,19Z)) [Mitochondrial Outer Membrane] => PA(16:1(9Z)/22:6(4Z,7Z,10Z,13Z,16Z,19Z)) [Mitochondrial Inner Membrane]
5. PA(16:1(9Z)/22:6(4Z,7Z,10Z,13Z,16Z,19Z)) + Cytidine triphosphate => CDP-DG(16:1(9Z)/22:6(4Z,7Z,10Z,13Z,16Z,19Z)) + Pyrophosphate; catalyst: Phosphatidate cytidylyltransferase 2 (CDS2); EC 2.7.7.41
6. CDP-DG(16:1(9Z)/22:6(4Z,7Z,10Z,13Z,16Z,19Z)) + Glycerol 3-phosphate => PGP(16:1(9Z)/22:6(4Z,7Z,10Z,13Z,16Z,19Z)) + Cytidine monophosphate; catalyst: CDP-diacylglycerol--glycerol-3-phosphate 3-phosphatidyltransferase, mitochondrial (PGS1); EC 2.7.8.5
7. PGP(16:1(9Z)/22:6(4Z,7Z,10Z,13Z,16Z,19Z)) + Water => PG(16:1(9Z)/22:6(4Z,7Z,10Z,13Z,16Z,19Z)) + Phosphate; catalyst: Protein tyrosine phosphatase, mitochondrial 1 (PTPMT1)
8. PG(16:1(9Z)/22:6(4Z,7Z,10Z,13Z,16Z,19Z)) + CDP-DG(22:6(4Z,7Z,10Z,13Z,16Z,19Z)/22:5(4Z,7Z,10Z,13Z,16Z)) => Cytidine monophosphate + CL(16:1(9Z)/22:6(4Z,7Z,10Z,13Z,16Z,19Z)/22:6(4Z,7Z,10Z,13Z,16Z,19Z)/22:5(4Z,7Z,10Z,13Z,16Z)); catalyst: CRLS1 protein (CRLS1)

## Linked pathways
Glycolysis via Dihydroxyacetone phosphate

## Proteins
Glycerol-3-phosphate dehydrogenase [NAD(+)], cytoplasmic (GPD1, Q5EA88); Phosphatidate cytidylyltransferase 2 (CDS2, A0JNC1); Dihydroxyacetone phosphate acyltransferase (GNPAT, A4IF87); CDP-diacylglycerol--glycerol-3-phosphate 3-phosphatidyltransferase, mitochondrial (PGS1, Q2KJ28); CRLS1 protein (CRLS1, A5PJS7); Protein tyrosine phosphatase, mitochondrial 1 (PTPMT1, Q2NKZ7); 1-acyl-sn-glycerol-3-phosphate acyltransferase delta (AGPAT4, Q5E9R2)

## Metabolites
CDP-DG(16:1(9Z)/22:6(4Z,7Z,10Z,13Z,16Z,19Z)); CDP-DG(22:6(4Z,7Z,10Z,13Z,16Z,19Z)/22:5(4Z,7Z,10Z,13Z,16Z)); CL(16:1(9Z)/22:6(4Z,7Z,10Z,13Z,16Z,19Z)/22:6(4Z,7Z,10Z,13Z,16Z,19Z)/22:5(4Z,7Z,10Z,13Z,16Z)); Coenzyme A; Cytidine monophosphate; Cytidine triphosphate; Dihydroxyacetone phosphate; Docosahexaenoyl-CoA; Glycerol 3-phosphate; Hydrogen Ion; LPA(16:1(9Z)/0:0); NAD; NADH; PA(16:1(9Z)/22:6(4Z,7Z,10Z,13Z,16Z,19Z)); PG(16:1(9Z)/22:6(4Z,7Z,10Z,13Z,16Z,19Z)); PGP(16:1(9Z)/22:6(4Z,7Z,10Z,13Z,16Z,19Z)); Palmitoleyl-CoA; Phosphate; Pyrophosphate; Water